Metabolic pathways - Roseovarius mucosus (part 1 of 8)
KEGG pathway rmm01100
Organism: Roseovarius mucosus (Prokaryotes > Bacteria > Alphaproteobacteria > Roseovarius)
Derived from the reference map by orthology, which does not show that the pathway is active here.
Only part of this genome's gene assignments is listed here.
Class: Pathway map

Fatty acid biosynthesis, elongation (module M00083, complete in this genome):
1. Acetyl-[acyl-carrier protein] + Malonyl-[acyl-carrier protein] <=> Acetoacetyl-[acp]. Acetyl-[acyl-carrier protein] + Malonyl-[acyl-carrier protein] <=> Acetoacetyl-[acp] + CO2 + Acyl-carrier protein (R04355, EC 2.3.1.179, 2.3.1.41). Catalysed by 3-oxoacyl-[acyl-carrier-protein] synthase I: fabB (ROSMUCSMR3_00938); 3-oxoacyl-[acyl-carrier-protein] synthase II: ppsA (ROSMUCSMR3_00300), fabF (ROSMUCSMR3_03369).
2. Acetoacetyl-[acp] <=> (3R)-3-Hydroxybutanoyl-[acyl-carrier protein]. (3R)-3-Hydroxybutanoyl-[acyl-carrier protein] + NADP+ <=> Acetoacetyl-[acp] + NADPH + H+ (R04533, EC 1.1.1.100). Catalysed by 3-oxoacyl-[acyl-carrier protein] reductase: fabG (ROSMUCSMR3_00636), tsaC1 (ROSMUCSMR3_01666), fabG (ROSMUCSMR3_03958).
3. (3R)-3-Hydroxybutanoyl-[acyl-carrier protein] <=> But-2-enoyl-[acyl-carrier protein]. (3R)-3-Hydroxybutanoyl-[acyl-carrier protein] <=> But-2-enoyl-[acyl-carrier protein] + H2O (R04428, EC 4.2.1.59). Catalysed by 3-hydroxyacyl-[acyl-carrier protein] dehydratase / trans-2-decenoyl-[acyl-carrier protein] isomerase: fabA (ROSMUCSMR3_01100); 3-hydroxyacyl-[acyl-carrier-protein] dehydratase: fabZ (ROSMUCSMR3_00206).
4. But-2-enoyl-[acyl-carrier protein] <=> Butyryl-[acp]. Butyryl-[acp] + NAD+ <=> But-2-enoyl-[acyl-carrier protein] + NADH + H+ (R04429, EC 1.3.1.9). Catalysed by enoyl-[acyl-carrier protein] reductase I: fabI (ROSMUCSMR3_00937), fabI (ROSMUCSMR3_03842), fabI (ROSMUCSMR3_04179). Alternatively: Butyryl-[acp] + NADP+ <=> But-2-enoyl-[acyl-carrier protein] + NADPH + H+ (R04430, EC 1.3.1.10). Catalysed by enoyl-[acyl-carrier protein] reductase I: fabI.
5. Butyryl-[acp] + Malonyl-[acyl-carrier protein] <=> 3-Oxohexanoyl-[acp]. Butyryl-[acp] + Malonyl-[acyl-carrier protein] <=> 3-Oxohexanoyl-[acp] + CO2 + Acyl-carrier protein (R04952, EC 2.3.1.179, 2.3.1.41). Catalysed by 3-oxoacyl-[acyl-carrier-protein] synthase I: fabB; 3-oxoacyl-[acyl-carrier-protein] synthase II: ppsA, fabF.
6. 3-Oxohexanoyl-[acp] <=> (3R)-3-Hydroxyhexanoyl-[acyl-carrier protein]. (3R)-3-Hydroxyhexanoyl-[acyl-carrier protein] + NADP+ <=> 3-Oxohexanoyl-[acp] + NADPH + H+ (R04953, EC 1.1.1.100). Catalysed by 3-oxoacyl-[acyl-carrier protein] reductase: fabG, tsaC1.
7. (3R)-3-Hydroxyhexanoyl-[acyl-carrier protein] <=> trans-Hex-2-enoyl-[acp]. (3R)-3-Hydroxyhexanoyl-[acyl-carrier protein] <=> trans-Hex-2-enoyl-[acp] + H2O (R04954, EC 4.2.1.59). Catalysed by 3-hydroxyacyl-[acyl-carrier protein] dehydratase / trans-2-decenoyl-[acyl-carrier protein] isomerase: fabA; 3-hydroxyacyl-[acyl-carrier-protein] dehydratase: fabZ.
8. trans-Hex-2-enoyl-[acp] <=> Hexanoyl-[acp]. Hexanoyl-[acp] + NAD+ <=> trans-Hex-2-enoyl-[acp] + NADH + H+ (R04955, EC 1.3.1.9). Catalysed by enoyl-[acyl-carrier protein] reductase I: fabI. Alternatively: Hexanoyl-[acp] + NADP+ <=> trans-Hex-2-enoyl-[acp] + NADPH + H+ (R04956, EC 1.3.1.10). Catalysed by enoyl-[acyl-carrier protein] reductase I: fabI.
9. Hexanoyl-[acp] + Malonyl-[acyl-carrier protein] <=> 3-Oxooctanoyl-[acp]. Hexanoyl-[acp] + Malonyl-[acyl-carrier protein] <=> 3-Oxooctanoyl-[acp] + CO2 + Acyl-carrier protein (R04957, EC 2.3.1.179, 2.3.1.41). Catalysed by 3-oxoacyl-[acyl-carrier-protein] synthase I: fabB; 3-oxoacyl-[acyl-carrier-protein] synthase II: ppsA, fabF.
10. 3-Oxooctanoyl-[acp] <=> (3R)-3-Hydroxyoctanoyl-[acyl-carrier protein]. (3R)-3-Hydroxyoctanoyl-[acyl-carrier protein] + NADP+ <=> 3-Oxooctanoyl-[acp] + NADPH + H+ (R04536, EC 1.1.1.100). Catalysed by 3-oxoacyl-[acyl-carrier protein] reductase: fabG, tsaC1.
11. (3R)-3-Hydroxyoctanoyl-[acyl-carrier protein] <=> trans-Oct-2-enoyl-[acp]. (3R)-3-Hydroxyoctanoyl-[acyl-carrier protein] <=> trans-Oct-2-enoyl-[acp] + H2O (R04537, EC 4.2.1.59). Catalysed by 3-hydroxyacyl-[acyl-carrier protein] dehydratase / trans-2-decenoyl-[acyl-carrier protein] isomerase: fabA; 3-hydroxyacyl-[acyl-carrier-protein] dehydratase: fabZ.
12. trans-Oct-2-enoyl-[acp] <=> Octanoyl-[acp]. Octanoyl-[acp] + NAD+ <=> trans-Oct-2-enoyl-[acp] + NADH + H+ (R04958, EC 1.3.1.9). Catalysed by enoyl-[acyl-carrier protein] reductase I: fabI. Alternatively: Octanoyl-[acp] + NADP+ <=> trans-Oct-2-enoyl-[acp] + NADPH + H+ (R04959, EC 1.3.1.10). Catalysed by enoyl-[acyl-carrier protein] reductase I: fabI.
13. Octanoyl-[acp] + Malonyl-[acyl-carrier protein] <=> 3-Oxodecanoyl-[acp]. Octanoyl-[acp] + Malonyl-[acyl-carrier protein] <=> 3-Oxodecanoyl-[acp] + CO2 + Acyl-carrier protein (R04960, EC 2.3.1.179, 2.3.1.41). Catalysed by 3-oxoacyl-[acyl-carrier-protein] synthase I: fabB; 3-oxoacyl-[acyl-carrier-protein] synthase II: ppsA, fabF.
14. 3-Oxodecanoyl-[acp] <=> (3R)-3-Hydroxydecanoyl-[acyl-carrier protein]. (3R)-3-Hydroxydecanoyl-[acyl-carrier protein] + NADP+ <=> 3-Oxodecanoyl-[acp] + NADPH (R04534, EC 1.1.1.100). Catalysed by 3-oxoacyl-[acyl-carrier protein] reductase: fabG, tsaC1.
15. (3R)-3-Hydroxydecanoyl-[acyl-carrier protein] <=> trans-Dec-2-enoyl-[acp]. (3R)-3-Hydroxydecanoyl-[acyl-carrier protein] <=> trans-Dec-2-enoyl-[acp] + H2O (R04535, EC 4.2.1.59). Catalysed by 3-hydroxyacyl-[acyl-carrier protein] dehydratase / trans-2-decenoyl-[acyl-carrier protein] isomerase: fabA; 3-hydroxyacyl-[acyl-carrier-protein] dehydratase: fabZ.
16. trans-Dec-2-enoyl-[acp] <=> Decanoyl-[acp]. Decanoyl-[acp] + NAD+ <=> trans-Dec-2-enoyl-[acp] + NADH + H+ (R04961, EC 1.3.1.9). Catalysed by enoyl-[acyl-carrier protein] reductase I: fabI. Alternatively: Decanoyl-[acp] + NADP+ <=> trans-Dec-2-enoyl-[acp] + NADPH + H+ (R04962, EC 1.3.1.10). Catalysed by enoyl-[acyl-carrier protein] reductase I: fabI.
17. Decanoyl-[acp] + Malonyl-[acyl-carrier protein] <=> 3-Oxododecanoyl-[acp]. Decanoyl-[acp] + Malonyl-[acyl-carrier protein] <=> 3-Oxododecanoyl-[acp] + CO2 + Acyl-carrier protein (R04963, EC 2.3.1.179, 2.3.1.41). Catalysed by 3-oxoacyl-[acyl-carrier-protein] synthase I: fabB; 3-oxoacyl-[acyl-carrier-protein] synthase II: ppsA, fabF.
18. 3-Oxododecanoyl-[acp] <=> (3R)-3-Hydroxydodecanoyl-[acyl-carrier protein]. (3R)-3-Hydroxydodecanoyl-[acyl-carrier protein] + NADP+ <=> 3-Oxododecanoyl-[acp] + NADPH + H+ (R04964, EC 1.1.1.100). Catalysed by 3-oxoacyl-[acyl-carrier protein] reductase: fabG, tsaC1.
19. (3R)-3-Hydroxydodecanoyl-[acyl-carrier protein] <=> trans-Dodec-2-enoyl-[acp]. (3R)-3-Hydroxydodecanoyl-[acyl-carrier protein] <=> trans-Dodec-2-enoyl-[acp] + H2O (R04965, EC 4.2.1.59). Catalysed by 3-hydroxyacyl-[acyl-carrier protein] dehydratase / trans-2-decenoyl-[acyl-carrier protein] isomerase: fabA; 3-hydroxyacyl-[acyl-carrier-protein] dehydratase: fabZ.
20. trans-Dodec-2-enoyl-[acp] <=> Dodecanoyl-[acyl-carrier protein]. Dodecanoyl-[acyl-carrier protein] + NAD+ <=> trans-Dodec-2-enoyl-[acp] + NADH + H+ (R04724, EC 1.3.1.9). Catalysed by enoyl-[acyl-carrier protein] reductase I: fabI. Alternatively: Dodecanoyl-[acyl-carrier protein] + NADP+ <=> trans-Dodec-2-enoyl-[acp] + NADPH + H+ (R04725, EC 1.3.1.10). Catalysed by enoyl-[acyl-carrier protein] reductase I: fabI.
21. Dodecanoyl-[acyl-carrier protein] + Malonyl-[acyl-carrier protein] <=> 3-Oxotetradecanoyl-[acp]. Dodecanoyl-[acyl-carrier protein] + Malonyl-[acyl-carrier protein] <=> 3-Oxotetradecanoyl-[acp] + CO2 + Acyl-carrier protein (R04726, EC 2.3.1.179, 2.3.1.41). Catalysed by 3-oxoacyl-[acyl-carrier-protein] synthase I: fabB; 3-oxoacyl-[acyl-carrier-protein] synthase II: ppsA, fabF.
22. 3-Oxotetradecanoyl-[acp] <=> (3R)-3-Hydroxytetradecanoyl-[acyl-carrier protein]. (3R)-3-Hydroxytetradecanoyl-[acyl-carrier protein] + NADP+ <=> 3-Oxotetradecanoyl-[acp] + NADPH + H+ (R04566, EC 1.1.1.100). Catalysed by 3-oxoacyl-[acyl-carrier protein] reductase: fabG, tsaC1.
23. (3R)-3-Hydroxytetradecanoyl-[acyl-carrier protein] <=> trans-Tetradec-2-enoyl-[acp]. (3R)-3-Hydroxytetradecanoyl-[acyl-carrier protein] <=> trans-Tetradec-2-enoyl-[acp] + H2O (R04568, EC 4.2.1.59). Catalysed by 3-hydroxyacyl-[acyl-carrier protein] dehydratase / trans-2-decenoyl-[acyl-carrier protein] isomerase: fabA; 3-hydroxyacyl-[acyl-carrier-protein] dehydratase: fabZ.
24. trans-Tetradec-2-enoyl-[acp] <=> Tetradecanoyl-[acp]. Tetradecanoyl-[acp] + NAD+ <=> trans-Tetradec-2-enoyl-[acp] + NADH + H+ (R04966, EC 1.3.1.9). Catalysed by enoyl-[acyl-carrier protein] reductase I: fabI. Alternatively: Tetradecanoyl-[acp] + NADP+ <=> trans-Tetradec-2-enoyl-[acp] + NADPH + H+ (R04967, EC 1.3.1.10). Catalysed by enoyl-[acyl-carrier protein] reductase I: fabI.
25. Tetradecanoyl-[acp] + Malonyl-[acyl-carrier protein] <=> 3-Oxohexadecanoyl-[acp]. Tetradecanoyl-[acp] + Malonyl-[acyl-carrier protein] <=> 3-Oxohexadecanoyl-[acp] + CO2 + Acyl-carrier protein (R04968, EC 2.3.1.179, 2.3.1.41). Catalysed by 3-oxoacyl-[acyl-carrier-protein] synthase I: fabB; 3-oxoacyl-[acyl-carrier-protein] synthase II: ppsA, fabF.
26. 3-Oxohexadecanoyl-[acp] <=> (3R)-3-Hydroxypalmitoyl-[acyl-carrier protein]. (3R)-3-Hydroxypalmitoyl-[acyl-carrier protein] + NADP+ <=> 3-Oxohexadecanoyl-[acp] + NADPH + H+ (R04543, EC 1.1.1.100). Catalysed by 3-oxoacyl-[acyl-carrier protein] reductase: fabG, tsaC1.
27. (3R)-3-Hydroxypalmitoyl-[acyl-carrier protein] <=> trans-Hexadec-2-enoyl-[acp]. (3R)-3-Hydroxypalmitoyl-[acyl-carrier protein] <=> trans-Hexadec-2-enoyl-[acp] + H2O (R04544, EC 4.2.1.59). Catalysed by 3-hydroxyacyl-[acyl-carrier protein] dehydratase / trans-2-decenoyl-[acyl-carrier protein] isomerase: fabA; 3-hydroxyacyl-[acyl-carrier-protein] dehydratase: fabZ.
28. trans-Hexadec-2-enoyl-[acp] <=> Hexadecanoyl-[acp]. Hexadecanoyl-[acp] + NAD+ <=> trans-Hexadec-2-enoyl-[acp] + NADH + H+ (R04969, EC 1.3.1.9). Catalysed by enoyl-[acyl-carrier protein] reductase I: fabI. Alternatively: Hexadecanoyl-[acp] + NADP+ <=> trans-Hexadec-2-enoyl-[acp] + NADPH + H+ (R04970, EC 1.3.1.10). Catalysed by enoyl-[acyl-carrier protein] reductase I: fabI.

Ethylmalonyl pathway (module M00373, complete in this genome):
1. Acetyl-CoA <=> Acetoacetyl-CoA. 2 Acetyl-CoA <=> CoA + Acetoacetyl-CoA (R00238, EC 2.3.1.9). Catalysed by acetyl-CoA C-acetyltransferase: bktB (ROSMUCSMR3_01845), phbA (ROSMUCSMR3_02368), fadA (ROSMUCSMR3_02391), thlA (ROSMUCSMR3_03092).
2. Acetoacetyl-CoA <=> (R)-3-Hydroxybutanoyl-CoA. (R)-3-Hydroxybutanoyl-CoA + NADP+ <=> Acetoacetyl-CoA + NADPH + H+ (R01977, EC 1.1.1.36). Catalysed by acetoacetyl-CoA reductase: phbB (ROSMUCSMR3_02367).
3. (R)-3-Hydroxybutanoyl-CoA <=> Crotonoyl-CoA. (R)-3-Hydroxybutanoyl-CoA <=> Crotonoyl-CoA + H2O (R03027, EC 4.2.1.55). Catalysed by 3-hydroxybutyryl-CoA dehydratase: phaJ (ROSMUCSMR3_00429).
4. Crotonoyl-CoA <=> (2S)-Ethylmalonyl-CoA. (2S)-Ethylmalonyl-CoA + NADP+ <=> Crotonoyl-CoA + CO2 + NADPH + H+ (R09291, EC 1.3.1.85). Catalysed by crotonyl-CoA carboxylase/reductase: ccrA2 (ROSMUCSMR3_01832).
5. (2S)-Ethylmalonyl-CoA <=> (2R)-Ethylmalonyl-CoA (R09979, EC 5.1.99.1). Catalysed by methylmalonyl-CoA/ethylmalonyl-CoA epimerase: ROSMUCSMR3_02702.
6. (2R)-Ethylmalonyl-CoA <=> (2S)-Methylsuccinyl-CoA (R09292, EC 5.4.99.63). Catalysed by ethylmalonyl-CoA mutase: scpA (ROSMUCSMR3_01834).
7. (2S)-Methylsuccinyl-CoA <=> 2-Methylfumaryl-CoA. (2S)-Methylsuccinyl-CoA + Electron-transferring flavoprotein <=> 2-Methylfumaryl-CoA + Reduced electron-transferring flavoprotein (R09293, EC 1.3.8.12). Catalysed by (2S)-methylsuccinyl-CoA dehydrogenase: mcd (ROSMUCSMR3_01322).
8. 2-Methylfumaryl-CoA <=> L-erythro-3-Methylmalyl-CoA. L-erythro-3-Methylmalyl-CoA <=> 2-Methylfumaryl-CoA + H2O (R05076, EC 4.2.1.148). Catalysed by 2-methylfumaryl-CoA hydratase: mch (ROSMUCSMR3_02502).
9. L-erythro-3-Methylmalyl-CoA <=> Propanoyl-CoA + Glyoxylate. Propanoyl-CoA + Glyoxylate <=> L-erythro-3-Methylmalyl-CoA (R00934, EC 4.1.3.24). Catalysed by malyl-CoA/(S)-citramalyl-CoA lyase: mcl1 (ROSMUCSMR3_02149), mcl1 (ROSMUCSMR3_03455).
10. Glyoxylate <=> L-Malyl-CoA. L-Malyl-CoA <=> Acetyl-CoA + Glyoxylate (R00473, EC 4.1.3.24). Catalysed by malyl-CoA/(S)-citramalyl-CoA lyase: mcl1.
11. L-Malyl-CoA <=> (S)-Malate. L-Malyl-CoA + H2O <=> (S)-Malate + CoA (R10612, EC 3.1.2.30). Catalysed by (3S)-malyl-CoA thioesterase: mcl2 (ROSMUCSMR3_02505).
12. From the product of step 9: Propanoyl-CoA <=> (S)-Methylmalonyl-CoA. ATP + Propanoyl-CoA + HCO3- <=> ADP + Orthophosphate + (S)-Methylmalonyl-CoA (R01859, EC 6.4.1.3). Catalysed by propionyl-CoA carboxylase alpha subunit: accA1 (ROSMUCSMR3_01044); propionyl-CoA carboxylase beta subunit: pccB (ROSMUCSMR3_01050).
13. (S)-Methylmalonyl-CoA <=> (R)-Methylmalonyl-CoA. (R)-Methylmalonyl-CoA <=> (S)-Methylmalonyl-CoA (R02765, EC 5.1.99.1). Catalysed by methylmalonyl-CoA/ethylmalonyl-CoA epimerase: ROSMUCSMR3_02702.
14. (R)-Methylmalonyl-CoA <=> Succinyl-CoA (R00833, EC 5.4.99.2). Catalysed by methylmalonyl-CoA mutase: scpA (ROSMUCSMR3_01040).

Pentose phosphate pathway (Pentose phosphate cycle) (module M00004, complete in this genome):
1. beta-D-Glucose 6-phosphate <=> D-Glucono-1,5-lactone 6-phosphate. beta-D-Glucose 6-phosphate + NADP+ <=> D-Glucono-1,5-lactone 6-phosphate + NADPH + H+ (R02736, EC 1.1.1.363, 1.1.1.49). Catalysed by glucose-6-phosphate 1-dehydrogenase: zwf (ROSMUCSMR3_02837). Alternatively: beta-D-Glucose 6-phosphate + NAD+ <=> D-Glucono-1,5-lactone 6-phosphate + NADH + H+ (R10907, EC 1.1.1.363). Catalysed by glucose-6-phosphate 1-dehydrogenase: zwf.
2. D-Glucono-1,5-lactone 6-phosphate <=> 6-Phospho-D-gluconate. D-Glucono-1,5-lactone 6-phosphate + H2O <=> 6-Phospho-D-gluconate (R02035, EC 3.1.1.31). Catalysed by 6-phosphogluconolactonase: pgl (ROSMUCSMR3_00578).
3. 6-Phospho-D-gluconate <=> D-Ribulose 5-phosphate. 6-Phospho-D-gluconate + NADP+ <=> D-Ribulose 5-phosphate + CO2 + NADPH + H+ (R01528, EC 1.1.1.44). Catalysed by 6-phosphogluconate dehydrogenase: gnd (ROSMUCSMR3_00513). Alternatively: 6-Phospho-D-gluconate + NAD+ <=> D-Ribulose 5-phosphate + CO2 + NADH + H+ (R10221, EC 1.1.1.343). Catalysed by 6-phosphogluconate dehydrogenase: gnd.
4. D-Ribulose 5-phosphate <=> D-Xylulose 5-phosphate (R01529, EC 5.1.3.1). Catalysed by ribulose-phosphate 3-epimerase: rpe (ROSMUCSMR3_02520).
5. From the product of step 3: D-Ribulose 5-phosphate <=> D-Ribose 5-phosphate. D-Ribose 5-phosphate <=> D-Ribulose 5-phosphate (R01056, EC 5.3.1.6). Catalysed by ribose 5-phosphate isomerase A: rpiA (ROSMUCSMR3_01284).
6. D-Ribose 5-phosphate + D-Xylulose 5-phosphate <=> Sedoheptulose 7-phosphate + D-Glyceraldehyde 3-phosphate. Sedoheptulose 7-phosphate + D-Glyceraldehyde 3-phosphate <=> D-Ribose 5-phosphate + D-Xylulose 5-phosphate (R01641, EC 2.2.1.1). Catalysed by transketolase: tktA (ROSMUCSMR3_00727).
7. Sedoheptulose 7-phosphate + D-Glyceraldehyde 3-phosphate <=> D-Erythrose 4-phosphate + D-Fructose 6-phosphate (R08575, EC 2.2.1.2). Catalysed by transaldolase: tal (ROSMUCSMR3_03851).
8. D-Erythrose 4-phosphate + D-Xylulose 5-phosphate <=> D-Fructose 6-phosphate + D-Glyceraldehyde 3-phosphate. D-Fructose 6-phosphate + D-Glyceraldehyde 3-phosphate <=> D-Erythrose 4-phosphate + D-Xylulose 5-phosphate (R01067, EC 2.2.1.1). Catalysed by transketolase: tktA.
9. D-Fructose 6-phosphate <=> alpha-D-Glucose 6-phosphate. alpha-D-Glucose 6-phosphate <=> D-Fructose 6-phosphate (R13199, EC 5.3.1.9). Catalysed by glucose-6-phosphate isomerase: pgi (ROSMUCSMR3_00579).
10. alpha-D-Glucose 6-phosphate <=> beta-D-Glucose 6-phosphate (R02739, EC 5.3.1.9). Catalysed by glucose-6-phosphate isomerase: pgi.

Valine/isoleucine biosynthesis, pyruvate => valine / 2-oxobutanoate => isoleucine (module M00019, complete in this genome):
1. Pyruvate <=> (S)-2-Acetolactate. (S)-2-Acetolactate + CO2 <=> 2 Pyruvate (R00226, EC 2.2.1.6). Catalysed by acetolactate synthase I/II/III large subunit: ilvG (ROSMUCSMR3_01440); acetolactate synthase I/III small subunit: ilvH (ROSMUCSMR3_03889).
2. (S)-2-Acetolactate <=> 3-Hydroxy-3-methyl-2-oxobutanoic acid (R05071, EC 1.1.1.86). Catalysed by ketol-acid reductoisomerase: ilvC (ROSMUCSMR3_03375).
3. 3-Hydroxy-3-methyl-2-oxobutanoic acid => (R)-2,3-Dihydroxy-3-methylbutanoate. (R)-2,3-Dihydroxy-3-methylbutanoate + NADP+ <=> 3-Hydroxy-3-methyl-2-oxobutanoic acid + NADPH + H+ (R04440, EC 1.1.1.86). Catalysed by ketol-acid reductoisomerase: ilvC.
  Alternative to steps 2-3: (S)-2-Acetolactate => (R)-2,3-Dihydroxy-3-methylbutanoate. (R)-2,3-Dihydroxy-3-methylbutanoate + NADP+ <=> (S)-2-Acetolactate + NADPH + H+ (R04439, EC 1.1.1.86). Catalysed by ketol-acid reductoisomerase: ilvC.
4. (R)-2,3-Dihydroxy-3-methylbutanoate <=> 3-Methyl-2-oxobutanoic acid. (R)-2,3-Dihydroxy-3-methylbutanoate <=> 3-Methyl-2-oxobutanoic acid + H2O (R04441, EC 4.2.1.9). Catalysed by dihydroxy-acid dehydratase: ilvD (ROSMUCSMR3_00997).
5. 3-Methyl-2-oxobutanoic acid <=> L-Valine. L-Valine + 2-Oxoglutarate <=> 3-Methyl-2-oxobutanoic acid + L-Glutamate (R01214, EC 2.6.1.42). Catalysed by branched-chain amino acid aminotransferase: ilvE (ROSMUCSMR3_02154).
6. New starting compound: 2-Oxobutanoate <=> (S)-2-Aceto-2-hydroxybutanoate. Pyruvate + 2-Oxobutanoate <=> (S)-2-Aceto-2-hydroxybutanoate + CO2 (R08648, EC 2.2.1.6). Catalysed by acetolactate synthase I/II/III large subunit: ilvG; acetolactate synthase I/III small subunit: ilvH.
7. (S)-2-Aceto-2-hydroxybutanoate <=> (R)-3-Hydroxy-3-methyl-2-oxopentanoate (R05069, EC 1.1.1.86). Catalysed by ketol-acid reductoisomerase: ilvC.
8. (R)-3-Hydroxy-3-methyl-2-oxopentanoate => (R)-2,3-Dihydroxy-3-methylpentanoate. (R)-2,3-Dihydroxy-3-methylpentanoate + NADP+ <=> (R)-3-Hydroxy-3-methyl-2-oxopentanoate + NADPH + H+ (R05068, EC 1.1.1.86). Catalysed by ketol-acid reductoisomerase: ilvC.
9. (R)-2,3-Dihydroxy-3-methylpentanoate <=> (S)-3-Methyl-2-oxopentanoic acid. (R)-2,3-Dihydroxy-3-methylpentanoate <=> (S)-3-Methyl-2-oxopentanoic acid + H2O (R05070, EC 4.2.1.9). Catalysed by dihydroxy-acid dehydratase: ilvD.
10. (S)-3-Methyl-2-oxopentanoic acid <=> L-Isoleucine. L-Isoleucine + 2-Oxoglutarate <=> (S)-3-Methyl-2-oxopentanoic acid + L-Glutamate (R02199, EC 2.6.1.42). Catalysed by branched-chain amino acid aminotransferase: ilvE.

De novo purine biosynthesis, PRPP + glutamine => IMP (module M00048, complete in this genome):
1. 5-Phospho-alpha-D-ribose 1-diphosphate + L-Glutamine <=> 5-Phosphoribosylamine. 5-Phosphoribosylamine + Diphosphate + L-Glutamate <=> L-Glutamine + 5-Phospho-alpha-D-ribose 1-diphosphate + H2O (R01072, EC 2.4.2.14). Catalysed by amidophosphoribosyltransferase: purF (ROSMUCSMR3_00164).
2. 5-Phosphoribosylamine <=> 5'-Phosphoribosylglycinamide. ATP + 5-Phosphoribosylamine + Glycine <=> ADP + Orthophosphate + 5'-Phosphoribosylglycinamide (R04144, EC 6.3.4.13). Catalysed by phosphoribosylamine---glycine ligase: purD (ROSMUCSMR3_00984).
3. 5'-Phosphoribosylglycinamide <=> 5'-Phosphoribosyl-N-formylglycinamide. 10-Formyltetrahydrofolate + 5'-Phosphoribosylglycinamide <=> Tetrahydrofolate + 5'-Phosphoribosyl-N-formylglycinamide (R04325, EC 2.1.2.2). Catalysed by phosphoribosylglycinamide formyltransferase 1: purN (ROSMUCSMR3_00045).
4. 5'-Phosphoribosyl-N-formylglycinamide <=> 2-(Formamido)-N1-(5'-phosphoribosyl)acetamidine. ATP + 5'-Phosphoribosyl-N-formylglycinamide + L-Glutamine + H2O <=> ADP + Orthophosphate + 2-(Formamido)-N1-(5'-phosphoribosyl)acetamidine + L-Glutamate (R04463, EC 6.3.5.3). Catalysed by phosphoribosylformylglycinamidine synthase subunit PurS: purS (ROSMUCSMR3_00056); phosphoribosylformylglycinamidine synthase subunit PurQ / glutaminase: purQ (ROSMUCSMR3_00057); phosphoribosylformylglycinamidine synthase subunit PurL: purL (ROSMUCSMR3_00679).
5. 2-(Formamido)-N1-(5'-phosphoribosyl)acetamidine <=> Aminoimidazole ribotide. ATP + 2-(Formamido)-N1-(5'-phosphoribosyl)acetamidine <=> ADP + Orthophosphate + Aminoimidazole ribotide (R04208, EC 6.3.3.1). Catalysed by phosphoribosylformylglycinamidine cyclo-ligase: purM (ROSMUCSMR3_00044).
6. Aminoimidazole ribotide <=> 5-Carboxyamino-1-(5-phospho-D-ribosyl)imidazole. ATP + Aminoimidazole ribotide + HCO3- <=> ADP + Orthophosphate + 5-Carboxyamino-1-(5-phospho-D-ribosyl)imidazole (R07404, EC 6.3.4.18). Catalysed by 5-(carboxyamino)imidazole ribonucleotide synthase: purK (ROSMUCSMR3_01747).
7. 5-Carboxyamino-1-(5-phospho-D-ribosyl)imidazole <=> 1-(5-Phospho-D-ribosyl)-5-amino-4-imidazolecarboxylate (R07405, EC 5.4.99.18). Catalysed by 5-(carboxyamino)imidazole ribonucleotide mutase: purE (ROSMUCSMR3_01746).
8. 1-(5-Phospho-D-ribosyl)-5-amino-4-imidazolecarboxylate <=> 1-(5'-Phosphoribosyl)-5-amino-4-(N-succinocarboxamide)-imidazole. ATP + 1-(5-Phospho-D-ribosyl)-5-amino-4-imidazolecarboxylate + L-Aspartate <=> ADP + Orthophosphate + 1-(5'-Phosphoribosyl)-5-amino-4-(N-succinocarboxamide)-imidazole (R04591, EC 6.3.2.6). Catalysed by phosphoribosylaminoimidazole-succinocarboxamide synthase: purC (ROSMUCSMR3_00055).
9. 1-(5'-Phosphoribosyl)-5-amino-4-(N-succinocarboxamide)-imidazole <=> 1-(5'-Phosphoribosyl)-5-amino-4-imidazolecarboxamide. 1-(5'-Phosphoribosyl)-5-amino-4-(N-succinocarboxamide)-imidazole <=> Fumarate + 1-(5'-Phosphoribosyl)-5-amino-4-imidazolecarboxamide (R04559, EC 4.3.2.2). Catalysed by adenylosuccinate lyase: purB (ROSMUCSMR3_00647).
10. 1-(5'-Phosphoribosyl)-5-amino-4-imidazolecarboxamide <=> 1-(5'-Phosphoribosyl)-5-formamido-4-imidazolecarboxamide. 10-Formyltetrahydrofolate + 1-(5'-Phosphoribosyl)-5-amino-4-imidazolecarboxamide <=> Tetrahydrofolate + 1-(5'-Phosphoribosyl)-5-formamido-4-imidazolecarboxamide (R04560, EC 2.1.2.3). Catalysed by phosphoribosylaminoimidazolecarboxamide formyltransferase / IMP cyclohydrolase: purH (ROSMUCSMR3_03001).
11. 1-(5'-Phosphoribosyl)-5-formamido-4-imidazolecarboxamide <=> IMP. IMP + H2O <=> 1-(5'-Phosphoribosyl)-5-formamido-4-imidazolecarboxamide (R01127, EC 3.5.4.10). Catalysed by phosphoribosylaminoimidazolecarboxamide formyltransferase / IMP cyclohydrolase: purH.

Lysine biosynthesis, succinyl-DAP pathway, aspartate => lysine (module M00016, complete in this genome):
1. L-Aspartate <=> 4-Phospho-L-aspartate. ATP + L-Aspartate <=> ADP + 4-Phospho-L-aspartate (R00480, EC 2.7.2.4). Catalysed by aspartate kinase: ROSMUCSMR3_01115, ask (ROSMUCSMR3_02176).
2. 4-Phospho-L-aspartate <=> L-Aspartate 4-semialdehyde. L-Aspartate 4-semialdehyde + Orthophosphate + NADP+ <=> 4-Phospho-L-aspartate + NADPH + H+ (R02291, EC 1.2.1.11). Catalysed by aspartate-semialdehyde dehydrogenase: asd2 (ROSMUCSMR3_01944).
3. L-Aspartate 4-semialdehyde <=> (2S,4S)-4-Hydroxy-2,3,4,5-tetrahydrodipicolinate. L-Aspartate 4-semialdehyde + Pyruvate <=> (2S,4S)-4-Hydroxy-2,3,4,5-tetrahydrodipicolinate + H2O (R10147, EC 4.3.3.7). Catalysed by 4-hydroxy-tetrahydrodipicolinate synthase: dapA (ROSMUCSMR3_01740).
4. (2S,4S)-4-Hydroxy-2,3,4,5-tetrahydrodipicolinate <=> 2,3,4,5-Tetrahydrodipicolinate. 2,3,4,5-Tetrahydrodipicolinate + NAD+ + H2O <=> (2S,4S)-4-Hydroxy-2,3,4,5-tetrahydrodipicolinate + NADH + H+ (R04198, EC 1.17.1.8). Catalysed by 4-hydroxy-tetrahydrodipicolinate reductase: dapB (ROSMUCSMR3_03006). Alternatively: 2,3,4,5-Tetrahydrodipicolinate + NADP+ + H2O <=> (2S,4S)-4-Hydroxy-2,3,4,5-tetrahydrodipicolinate + NADPH + H+ (R04199, EC 1.17.1.8). Catalysed by 4-hydroxy-tetrahydrodipicolinate reductase: dapB.
5. 2,3,4,5-Tetrahydrodipicolinate <=> N-Succinyl-2-L-amino-6-oxoheptanedioate. Succinyl-CoA + 2,3,4,5-Tetrahydrodipicolinate + H2O <=> CoA + N-Succinyl-2-L-amino-6-oxoheptanedioate (R04365, EC 2.3.1.117). Catalysed by 2,3,4,5-tetrahydropyridine-2,6-dicarboxylate N-succinyltransferase: dapD (ROSMUCSMR3_00732).
6. N-Succinyl-2-L-amino-6-oxoheptanedioate <=> N-Succinyl-LL-2,6-diaminoheptanedioate. N-Succinyl-LL-2,6-diaminoheptanedioate + 2-Oxoglutarate <=> N-Succinyl-2-L-amino-6-oxoheptanedioate + L-Glutamate (R04475, EC 2.6.1.17). Catalysed by acetylornithine/N-succinyldiaminopimelate aminotransferase: astC (ROSMUCSMR3_00515).
7. N-Succinyl-LL-2,6-diaminoheptanedioate <=> LL-2,6-Diaminoheptanedioate. N-Succinyl-LL-2,6-diaminoheptanedioate + H2O <=> Succinate + LL-2,6-Diaminoheptanedioate (R02734, EC 3.5.1.18). Catalysed by succinyl-diaminopimelate desuccinylase: dapE (ROSMUCSMR3_02523).
8. LL-2,6-Diaminoheptanedioate <=> meso-2,6-Diaminoheptanedioate (R02735, EC 5.1.1.7). Catalysed by diaminopimelate epimerase: dapF (ROSMUCSMR3_03082).
9. meso-2,6-Diaminoheptanedioate <=> L-Lysine. meso-2,6-Diaminoheptanedioate <=> L-Lysine + CO2 (R00451, EC 4.1.1.20). Catalysed by diaminopimelate decarboxylase: lysA (ROSMUCSMR3_01951).

Cobalamin biosynthesis, cobyrinate a,c-diamide => cobalamin (module M00122, complete in this genome):
1. Cob(II)yrinate a,c diamide <=> Adenosyl cobyrinate a,c diamide. 2 ATP + 2 Cob(II)yrinate a,c diamide + [Reduced NADPH---hemoprotein reductase] <=> 2 Triphosphate + 2 Adenosyl cobyrinate a,c diamide + [Oxidized NADPH---hemoprotein reductase] (R12184, EC 2.5.1.17). Catalysed by cob(I)alamin adenosyltransferase: ROSMUCSMR3_03249; cob(I)alamin adenosyltransferase: cobO (ROSMUCSMR3_01481).
2. Adenosyl cobyrinate a,c diamide <=> Adenosyl cobyrinate hexaamide. Adenosyl cobyrinate a,c diamide + 4 L-Glutamine + 4 ATP + 4 H2O <=> Adenosyl cobyrinate hexaamide + 4 L-Glutamate + 4 Orthophosphate + 4 ADP (R05225, EC 6.3.5.10). Catalysed by adenosylcobyric acid synthase: cobQ (ROSMUCSMR3_03954).
3. Adenosyl cobyrinate hexaamide <=> Adenosyl cobinamide. ATP + Adenosyl cobyrinate hexaamide + (R)-1-Aminopropan-2-ol <=> ADP + Orthophosphate + Adenosyl cobinamide (R07302, EC 6.3.1.10). Catalysed by cobalamin biosynthesis protein CobC: cobD (ROSMUCSMR3_00851); adenosylcobinamide-phosphate synthase: cobD (ROSMUCSMR3_00852).
4. Adenosyl cobinamide <=> Adenosyl cobinamide phosphate. Adenosyl cobinamide + ATP <=> Adenosyl cobinamide phosphate + ADP (R05221, EC 2.7.1.156). Catalysed by adenosylcobinamide kinase / adenosylcobinamide-phosphate guanylyltransferase: cobP (ROSMUCSMR3_01236). Alternatively: Adenosyl cobinamide + GTP <=> Adenosyl cobinamide phosphate + GDP (R06558, EC 2.7.1.156). Catalysed by adenosylcobinamide kinase / adenosylcobinamide-phosphate guanylyltransferase: cobP.
  Alternative to steps 3-4: Adenosyl cobyrinate hexaamide <=> Adenosyl cobinamide phosphate. Adenosyl cobyrinate hexaamide + D-1-Aminopropan-2-ol O-phosphate + ATP <=> Adenosyl cobinamide phosphate + ADP + Orthophosphate (R06529, EC 6.3.1.10). Catalysed by cobalamin biosynthesis protein CobC: cobD; adenosylcobinamide-phosphate synthase: cobD.
5. Adenosyl cobinamide phosphate <=> Adenosine-GDP-cobinamide. Adenosyl cobinamide phosphate + GTP <=> Adenosine-GDP-cobinamide + Diphosphate (R05222, EC 2.7.7.62). Catalysed by adenosylcobinamide kinase / adenosylcobinamide-phosphate guanylyltransferase: cobP.
6. New starting compound: Dimethylbenzimidazole <=> N1-(5-Phospho-alpha-D-ribosyl)-5,6-dimethylbenzimidazole. Nicotinate D-ribonucleotide + Dimethylbenzimidazole <=> Nicotinate + N1-(5-Phospho-alpha-D-ribosyl)-5,6-dimethylbenzimidazole + H+ (R04148, EC 2.4.2.21). Catalysed by nicotinate-nucleotide--dimethylbenzimidazole phosphoribosyltransferase: cobU (ROSMUCSMR3_01123).
7. N1-(5-Phospho-alpha-D-ribosyl)-5,6-dimethylbenzimidazole <=> alpha-Ribazole. N1-(5-Phospho-alpha-D-ribosyl)-5,6-dimethylbenzimidazole + H2O <=> alpha-Ribazole + Orthophosphate (R04594, EC 3.1.3.73). Catalysed by alpha-ribazole phosphatase: ROSMUCSMR3_01235.
8. Adenosine-GDP-cobinamide + alpha-Ribazole <=> Cobamide coenzyme. Cobamide coenzyme + GMP <=> Adenosine-GDP-cobinamide + alpha-Ribazole (R05223, EC 2.7.8.26). Catalysed by adenosylcobinamide-GDP ribazoletransferase: cobV (ROSMUCSMR3_01124).

C5 isoprenoid biosynthesis, non-mevalonate pathway (module M00096, complete in this genome):
1. D-Glyceraldehyde 3-phosphate + Pyruvate <=> 1-Deoxy-D-xylulose 5-phosphate. Pyruvate + D-Glyceraldehyde 3-phosphate <=> 1-Deoxy-D-xylulose 5-phosphate + CO2 (R05636, EC 2.2.1.7). Catalysed by 1-deoxy-D-xylulose-5-phosphate synthase: dxs (ROSMUCSMR3_00129), dxs (ROSMUCSMR3_00895).
2. 1-Deoxy-D-xylulose 5-phosphate <=> 2-C-Methyl-D-erythritol 4-phosphate. 2-C-Methyl-D-erythritol 4-phosphate + NADP+ <=> 1-Deoxy-D-xylulose 5-phosphate + NADPH + H+ (R05688, EC 1.1.1.267). Catalysed by 1-deoxy-D-xylulose-5-phosphate reductoisomerase: dxr (ROSMUCSMR3_00967).
3. 2-C-Methyl-D-erythritol 4-phosphate <=> 4-(Cytidine 5'-diphospho)-2-C-methyl-D-erythritol. 2-C-Methyl-D-erythritol 4-phosphate + CTP <=> 4-(Cytidine 5'-diphospho)-2-C-methyl-D-erythritol + Diphosphate (R05633, EC 2.7.7.60). Catalysed by 2-C-methyl-D-erythritol 4-phosphate cytidylyltransferase / 2-C-methyl-D-erythritol 2,4-cyclodiphosphate synthase: ispF (ROSMUCSMR3_00179).
